Reactions with no subsystem in Sulfurimonas autotrophica DSM 16294 (part 1 of 2)
Subsystem of KBase model GCF_000147355.1, a genome-scale metabolic model of Sulfurimonas autotrophica DSM 16294. It holds 217 reactions and 159 genes.

reaction | equation | compartment | EC | gene rule | PMID
rxn05250_c0: FACOAL160(ISO) | ATP + CoA + fa6 -> PPi + AMP + fa6coa | cytosol | 6.2.1.3 | SAUT_RS05460 | -
rxn10219_c0: isohexadecanoyl-1-acylglycerol-3-phosphate O-acyltransferase | fa6coa + 1-isohexadecanoyl-sn-glycerol 3-phosphate -> CoA + H+ + 1,2-diisohexadecanoyl-sn-glycerol 3-phosphate | cytosol | 2.3.1.51 | SAUT_RS08270 | -
rxn10225_c0: isohexadecanoyl-phosphatidate cytidylyltransferase | CTP + 1,2-diisohexadecanoyl-sn-glycerol 3-phosphate <-> PPi + H+ + CDP-1,2-diisohexadecanoylglycerol | cytosol | 2.7.7.41 | SAUT_RS00490 | -
rxn10231_c0: isohexadecanoyl-CDPdiacylglycerol-serine O-phosphatidyltransferase | L-Serine + CDP-1,2-diisohexadecanoylglycerol -> CMP + 2 H+ + Diisohexadecanoylphosphatidylserine | cytosol | 2.7.8.8 | SAUT_RS05910 and SAUT_RS02615 | -
rxn10237_c0: isohexadecanoyl-phosphatidylserine decarboxylase | 2 H+ + Diisohexadecanoylphosphatidylserine <-> CO2 + Diisohexadecanoylphosphatidylethanolamine | cytosol | 4.1.1.65 | SAUT_RS06345 | -
rxn10264_c0: isohexadecanoyl-CDPdiacylglycerol:sn-glycerol-3-phosphate 3-phosphatidyltransferase | Glycerol-3-phosphate + CDP-1,2-diisohexadecanoylglycerol <-> CMP + Diisohexadecanoylphosphatidylglycerophosphate | cytosol | 2.7.8.5 | SAUT_RS06765 | -
rxn10270_c0: isohexadecanoyl-Phosphatidylglycerophosphate phosphohydrolase | H2O + Diisohexadecanoylphosphatidylglycerophosphate -> Phosphate + H+ + Diisohexadecanoylphosphatidylglycerol | cytosol | 3.1.3.27 | SAUT_RS07730 | -
rxn10342_c0: isohexadecanoyl-cardiolipin synthase | 2 Diisohexadecanoylphosphatidylglycerol <-> Glycerol + Isohexadecanoylcardiolipin (B. subtilis) | cytosol | - | SAUT_RS01935 | -
rxn10336_c0: stearoyl-cardiolipin synthase | 2 Phosphatidylglycerol dioctadecanoyl <-> Glycerol + Stearoylcardiolipin (B. subtilis) | cytosol | - | SAUT_RS01935 | -
rxn10337_c0: isoheptadecanoyl-cardiolipin synthase | 2 Diisoheptadecanoylphosphatidylglycerol <-> Glycerol + Isoheptadecanoylcardiolipin (B. subtilis) | cytosol | - | SAUT_RS01935 | -
rxn10338_c0: anteisoheptadecanoyl-cardiolipin synthase | 2 Dianteisoheptadecanoylphosphatidylglycerol <-> Glycerol + Anteisoheptadecanoylcardiolipin (B. subtilis) | cytosol | - | SAUT_RS01935 | -
rxn10335_c0: myristoyl-cardiolipin synthase | 2 Phosphatidylglycerol ditetradecanoyl <-> Glycerol + Myristoylcardiolipin (B. subtilis) | cytosol | - | SAUT_RS01935 | -
rxn10340_c0: isopentadecanoyl-cardiolipin synthase | 2 Diisopentadecanoylphosphatidylglycerol <-> Glycerol + Isopentadecanoylcardiolipin (B. subtilis) | cytosol | - | SAUT_RS01935 | -
rxn10334_c0: palmitoyl-cardiolipin synthase | 2 Phosphatidylglycerol dihexadecanoyl <-> Glycerol + Palmitoylcardiolipin (B. subtilis) | cytosol | - | SAUT_RS01935 | -
rxn10339_c0: isotetradecanoyl-cardiolipin synthase | 2 Diisotetradecanoylphosphatidylglycerol <-> Glycerol + Isotetradecanoylcardiolipin (B. subtilis) | cytosol | - | SAUT_RS01935 | -
rxn10341_c0: anteisopentadecanoyl-cardiolipin synthase | 2 Dianteisopentadecanoylphosphatidylglycerol <-> Glycerol + Anteisopentadecanoylcardiolipin (B. subtilis) | cytosol | - | SAUT_RS01935 | -
bio1_biomass: GramNegativeBiomass auto biomass | 35.5403 H2O + 40.1102 ATP + 0.00309647 NAD + 0.00309647 NADP + 0.00309647 CoA + 0.00309647 FAD + 0.00309647 Pyridoxal phosphate + 0.00309647 S-Adenosyl-L-methionine + 0.219088 L-Glutamate + 0.00309647 Heme + 0.00309647 Mn2+ + 0.50987 Glycine + 0.00309647 Zn2+ + 0.427934 L-Alanine + 0.135407 GTP + 0.285438 L-Lysine + 0.200831 L-Aspartate + 0.00309647 GSH + 0.00309647 Sulfate + 0.246697 L-Arginine + 0.0841036 CTP + 0.219088 L-Glutamine + 0.179456 L-Serine + 0.00309647 TPP + 0.00309647 Cu2+ + 0.127801 L-Methionine + 0.0908319 UTP + 0.00309647 Ca2+ + 0.0472019 L-Tryptophan + 0.154519 L-Phenylalanine + 0.120677 L-Tyrosine + 0.0761465 L-Cysteine + 0.00309647 Tetrahydrofolate + 0.00309647 Cl- + 0.375389 L-Leucine + 0.020766 dATP + 0.00309647 Putrescine + 0.0792636 L-Histidine + 0.184355 L-Proline + 0.200831 L-Asparagine + 0.00309647 Co2+ + 0.352233 L-Valine + 0.211073 L-Threonine + 0.00309647 Calomide + 0.00309647 10-Formyltetrahydrofolate + 0.00309647 K+ + 0.00309647 Riboflavin + 0.0112803 dGTP + 0.00309647 Mg + 0.00309647 Spermidine + 0.241799 L-Isoleucine + 0.00309647 5-Methyltetrahydrofolate + 0.0112803 dCTP + 0.020766 TTP + 0.00309647 Siroheme + 0.0250106 Bactoprenyl diphosphate + 0.00309647 Fe2+ + 0.00309647 fe3 + 0.00309647 ACP + 0.00309647 2-Demethylmenaquinone 8 + 0.0250106 core oligosaccharide lipid A + 0.00309647 Menaquinone 8 + 0.010648 phosphatidylethanolamine dioctadecanoyl + 0.010648 Phosphatidylglycerol dioctadecanoyl + 0.00309647 Ubiquinone-8 + 0.0250106 Peptidoglycan polymer (n subunits) + 0.010648 Diisoheptadecanoylphosphatidylethanolamine + 0.010648 Dianteisoheptadecanoylphosphatidylethanolamine + 0.010648 Diisoheptadecanoylphosphatidylglycerol + 0.010648 Dianteisoheptadecanoylphosphatidylglycerol + 0.010648 Stearoylcardiolipin (B. subtilis) + 0.010648 Isoheptadecanoylcardiolipin (B. subtilis) + 0.010648 Anteisoheptadecanoylcardiolipin (B. subtilis) + Protein biosynthesis + DNA replication + RNA transcription -> 40 ADP + 39.9969 Phosphate + 0.484611 PPi + 40 H+ + 0.00309647 Dimethylbenzimidazole + 0.00309647 Cobinamide + Biomass + 0.00309647 apo-ACP + 0.0250106 Peptidoglycan polymer (n-1 subunits) | cytosol | - | - | -
rxn10195_c0: Teichoic acid (glucose substituted) export | Prenol-45n teichoic acid-glucose substituted + Peptidoglycan polymer (n-1 subunits) <-> H+ + Undecaprenylphosphate + glycerol teichoic acid (n=45), linked, glucose substituted | cytosol | 3.6.3.40 | SAUT_RS01390 and SAUT_RS01385 | -
rxn10194_c0: Teichoic acid (unsubstituted) export | Prenol-45n teichoic acid + Peptidoglycan polymer (n-1 subunits) <-> H+ + Undecaprenylphosphate + glycerol teichoic acid (n=45), linked, unsubstituted | cytosol | 3.6.3.40 | SAUT_RS01390 and SAUT_RS01385 | -
rxn10196_c0: Teichoic acid (D-alanine substituted) export | Prenol-45n teichoic acid-alanine substituted + Peptidoglycan polymer (n-1 subunits) <-> H+ + Undecaprenylphosphate + glycerol teichoic acid (n=45), linked, D-ala substituted | cytosol | 3.6.3.40 | SAUT_RS01390 and SAUT_RS01385 | -
rxn10199_c0: Peptidoglycan subunit synthesis | Undecaprenyl-diphospho-N-acetylmuramoyl--N-acetylglucosamine-L-ala-D-glu-meso-2-6-diaminopimeloyl-D-ala-D-ala + Peptidoglycan polymer (n-1 subunits) <-> Bactoprenyl diphosphate + Peptidoglycan polymer (n subunits) | cytosol | - | SAUT_RS09530 | -
rxn10258_c0: isohexadecanoyl-Diacylglycerol kinase | ATP + 1,2-Diisohexadecanoyl-sn-glycerol <-> ADP + 1,2-diisohexadecanoyl-sn-glycerol 3-phosphate | cytosol | 2.7.1.107 | SAUT_RS05305 | -
rxn10210_c0: isohexadecanoyl-glycerol-3-phosphate O-acyltransferase | Glycerol-3-phosphate + fa6coa -> CoA + 1-isohexadecanoyl-sn-glycerol 3-phosphate | cytosol | 2.3.1.15 | SAUT_RS03515 and SAUT_RS02580 | -
rxn05456_c0: 14-methyl-pentadecanoyl-ACP:[acyl-carrier-protein] transferase | CoA + 2 H+ + 14-methyl-pentadecanoyl-ACP <-> fa6coa + ACP | cytosol | 2.3.1.0 | SAUT_RS04000 | -
rxn05457_c0: [Acyl-carrier-protein] acetyltransferase | CoA + Myristoyl-ACP <-> Myristoyl-CoA + ACP | cytosol | - | SAUT_RS04000 | -
rxn10203_c0: myristoyl-glycerol-3-phosphate O-acyltransferase | Glycerol-3-phosphate + Myristoyl-CoA -> CoA + 1-tetradecanoyl-sn-glycerol 3-phosphate | cytosol | 2.3.1.15 | SAUT_RS03515 and SAUT_RS02580 | -
rxn10212_c0: myristoyl-1-acylglycerol-3-phosphate O-acyltransferase | H+ + Myristoyl-CoA + 1-tetradecanoyl-sn-glycerol 3-phosphate -> CoA + 1,2-ditetradecanoyl-sn-glycerol 3-phosphate | cytosol | 2.3.1.51 | SAUT_RS08270 | -
rxn05459_c0: stearyl-ACP:[acyl-carrier-protein] transferase | CoA + H+ + Octodecanoyl-ACP <-> strcoa + ACP | cytosol | 2.3.1.3 | SAUT_RS04000 | -
rxn10213_c0: stearoyl-1-acylglycerol-3-phosphate O-acyltransferase | H+ + strcoa + 1-octadecanoyl-sn-glycerol 3-phosphate -> CoA + 1,2-dioctadecanoyl-sn-glycerol 3-phosphate | cytosol | 2.3.1.51 | SAUT_RS08270 | -
rxn05453_c0: 13-methyl-tetra-decanoyl-ACP:[acyl-carrier-protein] transferase | CoA + 2 H+ + 13-methyl-tetra-decanoyl-ACP <-> fa3coa + ACP | cytosol | 2.3.1.0 | SAUT_RS04000 | -
rxn10208_c0: isopentadecanoyl-glycerol-3-phosphate O-acyltransferase | Glycerol-3-phosphate + fa3coa -> CoA + 1-isopentadecanoyl-sn-glycerol 3-phosphate | cytosol | 2.3.1.15 | SAUT_RS03515 and SAUT_RS02580 | -
rxn10217_c0: isopentadecanoyl-1-acylglycerol-3-phosphate O-acyltransferase | fa3coa + 1-isopentadecanoyl-sn-glycerol 3-phosphate -> CoA + H+ + 1,2-diisopentadecanoyl-sn-glycerol 3-phosphate | cytosol | 2.3.1.51 | SAUT_RS08270 | -
rxn10256_c0: isopentadecanoyl-Diacylglycerol kinase | ATP + 1,2-Diisopentadecanoyl-sn-glycerol <-> ADP + 1,2-diisopentadecanoyl-sn-glycerol 3-phosphate | cytosol | 2.7.1.107 | SAUT_RS05305 | -
rxn10223_c0: isopentadecanoyl-phosphatidate cytidylyltransferase | CTP + 1,2-diisopentadecanoyl-sn-glycerol 3-phosphate <-> PPi + H+ + CDP-1,2-diisopentadecanoylglycerol | cytosol | 2.7.7.41 | SAUT_RS00490 | -
rxn10262_c0: isopentadecanoyl-CDPdiacylglycerol:sn-glycerol-3-phosphate 3-phosphatidyltransferase | Glycerol-3-phosphate + CDP-1,2-diisopentadecanoylglycerol <-> CMP + Diisopentadecanoylphosphatidylglycerophosphate | cytosol | 2.7.8.5 | SAUT_RS06765 | -
rxn10268_c0: isopentadecanoyl-Phosphatidylglycerophosphate phosphohydrolase | H2O + Diisopentadecanoylphosphatidylglycerophosphate -> Phosphate + H+ + Diisopentadecanoylphosphatidylglycerol | cytosol | 3.1.3.27 | SAUT_RS07730 | -
rxn10229_c0: isopentadecanoyl-CDPdiacylglycerol-serine O-phosphatidyltransferase | L-Serine + CDP-1,2-diisopentadecanoylglycerol -> CMP + 2 H+ + Diisopentadecanoylphosphatidylserine | cytosol | 2.7.8.8 | SAUT_RS05910 and SAUT_RS02615 | -
rxn10235_c0: isopentadecanoyl-phosphatidylserine decarboxylase | 2 H+ + Diisopentadecanoylphosphatidylserine <-> CO2 + Diisopentadecanoylphosphatidylethanolamine | cytosol | 4.1.1.65 | SAUT_RS06345 | -
rxn05358_c0: 2-methylbutanoyl-CoA:[acyl-carrier-protein] transferase | 2-Methylbutyryl-CoA + ACP <-> CoA + H+ + 2-methylbutyryl-ACP | cytosol | 2.3.1.0 | SAUT_RS04000 | -
rxn05359_c0: 4-methyl-3-oxo-hexanoyl-ACP:malonyl-[acyl-carrier-protein] C-acyltransferase (decarboxylating) | Malonyl-acyl-carrierprotein- + 2-methylbutyryl-ACP -> CO2 + ACP + 4-methyl-3-oxo-hexanoyl-ACP | cytosol | 2.3.1.0 | SAUT_RS02860 and SAUT_RS02585 | -
rxn05408_c0: 2-methylpropionyl-CoA:[acyl-carrier-protein] transferase | Isobutyryl-CoA + ACP <-> CoA + H+ + isobutyryl-ACP | cytosol | 2.3.1.0 | SAUT_RS04000 | -
rxn05409_c0: 2-methylpropionyl-ACP:malonyl-[acyl-carrier-protein] C-acyltransferase (decarboxylating) | Malonyl-acyl-carrierprotein- + isobutyryl-ACP -> CO2 + ACP + 4-methyl-3-oxo-pentanoyl-ACP | cytosol | 2.3.1.0 | SAUT_RS02860 and SAUT_RS02585 | -
rxn05452_c0: 14-methyl-hexa-decanoyl-ACP:[acyl-carrier-protein] transferase | CoA + 2 H+ + 14-methyl-hexa-decanoyl-ACP <-> fa12coa + ACP | cytosol | 2.3.1.0 | SAUT_RS04000 | -
rxn10215_c0: anteisoheptadecanoyl-1-acylglycerol-3-phosphate O-acyltransferase | fa12coa + 1-anteisoheptadecanoyl-sn-glycerol 3-phosphate -> CoA + H+ + 1,2-dianteisoheptadecanoyl-sn-glycerol 3-phosphate | cytosol | 2.3.1.51 | SAUT_RS08270 | -
rxn10254_c0: anteisoheptadecanoyl-Diacylglycerol kinase | ATP + 1,2-Dianteisoheptadecanoyl-sn-glycerol <-> ADP + 1,2-dianteisoheptadecanoyl-sn-glycerol 3-phosphate | cytosol | 2.7.1.107 | SAUT_RS05305 | -
rxn10221_c0: anteisoheptadecanoyl-phosphatidate cytidylyltransferase | CTP + 1,2-dianteisoheptadecanoyl-sn-glycerol 3-phosphate <-> PPi + H+ + CDP-1,2-dianteisoheptadecanoylglycerol | cytosol | 2.7.7.41 | SAUT_RS00490 | -
rxn10227_c0: anteisoheptadecanoyl-CDPdiacylglycerol-serine O-phosphatidyltransferase | L-Serine + CDP-1,2-dianteisoheptadecanoylglycerol -> CMP + 2 H+ + Dianteisoheptadecanoylphosphatidylserine | cytosol | 2.7.8.8 | SAUT_RS05910 and SAUT_RS02615 | -
rxn10233_c0: anteisoheptadecanoyl-phosphatidylserine decarboxylase | 2 H+ + Dianteisoheptadecanoylphosphatidylserine <-> CO2 + Dianteisoheptadecanoylphosphatidylethanolamine | cytosol | 4.1.1.65 | SAUT_RS06345 | -
rxn10260_c0: anteisoheptadecanoyl-CDPdiacylglycerol:sn-glycerol-3-phosphate 3-phosphatidyltransferase | Glycerol-3-phosphate + CDP-1,2-dianteisoheptadecanoylglycerol <-> CMP + Dianteisoheptadecanoylphosphatidylglycerophosphate | cytosol | 2.7.8.5 | SAUT_RS06765 | -
rxn10266_c0: anteisoheptadecanoyl-Phosphatidylglycerophosphate phosphohydrolase | H2O + Dianteisoheptadecanoylphosphatidylglycerophosphate -> Phosphate + H+ + Dianteisoheptadecanoylphosphatidylglycerol | cytosol | 3.1.3.27 | SAUT_RS07730 | -
rxn10206_c0: anteisoheptadecanoyl-glycerol-3-phosphate O-acyltransferase | Glycerol-3-phosphate + fa12coa -> CoA + 1-anteisoheptadecanoyl-sn-glycerol 3-phosphate | cytosol | 2.3.1.15 | SAUT_RS03515 and SAUT_RS02580 | -
rxn05451_c0: 12-methyl-tetra-decanoyl-ACP:[acyl-carrier-protein] transferase | CoA + 2 H+ + 12-methyl-tetra-decanoyl-ACP <-> fa4coa + ACP | cytosol | 2.3.1.0 | SAUT_RS04000 | -
rxn10209_c0: anteisopentadecanoyl-glycerol-3-phosphate O-acyltransferase | Glycerol-3-phosphate + fa4coa -> CoA + 1-anteisopentadecanoyl-sn-glycerol 3-phosphate | cytosol | 2.3.1.15 | SAUT_RS03515 and SAUT_RS02580 | -
rxn10218_c0: anteisopentadecanoyl-1-acylglycerol-3-phosphate O-acyltransferase | fa4coa + 1-anteisopentadecanoyl-sn-glycerol 3-phosphate -> CoA + H+ + 1,2-dianteisopentadecanoyl-sn-glycerol 3-phosphate | cytosol | 2.3.1.51 | SAUT_RS08270 | -
rxn10224_c0: anteisopentadecanoyl-phosphatidate cytidylyltransferase | CTP + 1,2-dianteisopentadecanoyl-sn-glycerol 3-phosphate <-> PPi + H+ + CDP-1,2-dianteisopentadecanoylglycerol | cytosol | 2.7.7.41 | SAUT_RS00490 | -
rxn10230_c0: anteisopentadecanoyl-CDPdiacylglycerol-serine O-phosphatidyltransferase | L-Serine + CDP-1,2-dianteisopentadecanoylglycerol -> CMP + 2 H+ + Dianteisopentadecanoylphosphatidylserine | cytosol | 2.7.8.8 | SAUT_RS05910 and SAUT_RS02615 | -
rxn10236_c0: anteisopentadecanoyl-phosphatidylserine decarboxylase | 2 H+ + Dianteisopentadecanoylphosphatidylserine <-> CO2 + Dianteisopentadecanoylphosphatidylethanolamine | cytosol | 4.1.1.65 | SAUT_RS06345 | -
rxn10263_c0: anteisopentadecanoyl-CDPdiacylglycerol:sn-glycerol-3-phosphate 3-phosphatidyltransferase | Glycerol-3-phosphate + CDP-1,2-dianteisopentadecanoylglycerol <-> CMP + Dianteisopentadecanoylphosphatidylglycerophosphate | cytosol | 2.7.8.5 | SAUT_RS06765 | -
rxn10269_c0: anteisopentadecanoyl-Phosphatidylglycerophosphate phosphohydrolase | H2O + Dianteisopentadecanoylphosphatidylglycerophosphate -> Phosphate + H+ + Dianteisopentadecanoylphosphatidylglycerol | cytosol | 3.1.3.27 | SAUT_RS07730 | -
rxn10257_c0: anteisopentadecanoyl-Diacylglycerol kinase | ATP + 1,2-Dianteisopentadecanoyl-sn-glycerol <-> ADP + 1,2-dianteisopentadecanoyl-sn-glycerol 3-phosphate | cytosol | 2.7.1.107 | SAUT_RS05305 | -
rxn05455_c0: 12-methyl-tridecanoyl-ACP:[acyl-carrier-protein] transferase | CoA + 2 H+ + 12-methyl-tridecanoyl-ACP <-> fa1coa + ACP | cytosol | 2.3.1.0 | SAUT_RS04000 | -
rxn10216_c0: isotetradecanoyl-1-acylglycerol-3-phosphate O-acyltransferase | fa1coa + 1-isotetradecanoyl-sn-glycerol 3-phosphate -> CoA + H+ + 1,2-diisotetradecanoyl-sn-glycerol 3-phosphate | cytosol | 2.3.1.51 | SAUT_RS08270 | -
rxn10222_c0: isotetradecanoyl-phosphatidate cytidylyltransferase | CTP + 1,2-diisotetradecanoyl-sn-glycerol 3-phosphate <-> PPi + H+ + CDP-1,2-diisotetradecanoylglycerol | cytosol | 2.7.7.41 | SAUT_RS00490 | -
rxn10228_c0: isotetradecanoyl-CDPdiacylglycerol-serine O-phosphatidyltransferase | L-Serine + CDP-1,2-diisotetradecanoylglycerol -> CMP + 2 H+ + Diisotetradecanoylphosphatidylserine | cytosol | 2.7.8.8 | SAUT_RS05910 and SAUT_RS02615 | -
rxn10234_c0: isotetradecanoyl-phosphatidylserine decarboxylase | 2 H+ + Diisotetradecanoylphosphatidylserine <-> CO2 + Diisotetradecanoylphosphatidylethanolamine | cytosol | 4.1.1.65 | SAUT_RS06345 | -
rxn10261_c0: isotetradecanoyl-CDPdiacylglycerol:sn-glycerol-3-phosphate 3-phosphatidyltransferase | Glycerol-3-phosphate + CDP-1,2-diisotetradecanoylglycerol <-> CMP + Diisotetradecanoylphosphatidylglycerophosphate | cytosol | 2.7.8.5 | SAUT_RS06765 | -
rxn10267_c0: isotetradecanoyl-Phosphatidylglycerophosphate phosphohydrolase | H2O + Diisotetradecanoylphosphatidylglycerophosphate -> Phosphate + H+ + Diisotetradecanoylphosphatidylglycerol | cytosol | 3.1.3.27 | SAUT_RS07730 | -
rxn10255_c0: isotetradecanoyl-Diacylglycerol kinase | ATP + 1,2-Diisotetradecanoyl-sn-glycerol <-> ADP + 1,2-diisotetradecanoyl-sn-glycerol 3-phosphate | cytosol | 2.7.1.107 | SAUT_RS05305 | -
rxn10207_c0: isotetradecanoyl-glycerol-3-phosphate O-acyltransferase | Glycerol-3-phosphate + fa1coa -> CoA + 1-isotetradecanoyl-sn-glycerol 3-phosphate | cytosol | 2.3.1.15 | SAUT_RS03515 and SAUT_RS02580 | -
rxn05454_c0: 15-methyl-hexa-decanoyl-ACP:[acyl-carrier-protein] transferase | CoA + 2 H+ + 15-methyl-hexa-decanoyl-ACP <-> fa11coa + ACP | cytosol | 2.3.1.0 | SAUT_RS04000 | -
rxn10205_c0: isoheptadecanoyl-glycerol-3-phosphate O-acyltransferase | Glycerol-3-phosphate + fa11coa -> CoA + 1-isoheptadecanoyl-sn-glycerol 3-phosphate | cytosol | 2.3.1.15 | SAUT_RS03515 and SAUT_RS02580 | -
rxn10214_c0: isoheptadecanoyl-1-acylglycerol-3-phosphate O-acyltransferase | fa11coa + 1-isoheptadecanoyl-sn-glycerol 3-phosphate -> CoA + H+ + 1,2-diisoheptadecanoyl-sn-glycerol 3-phosphate | cytosol | 2.3.1.51 | SAUT_RS08270 | -
rxn10253_c0: isoheptadecanoyl-Diacylglycerol kinase | ATP + 1,2-Diisoheptadecanoyl-sn-glycerol <-> ADP + 1,2-diisoheptadecanoyl-sn-glycerol 3-phosphate | cytosol | 2.7.1.107 | SAUT_RS05305 | -
rxn10220_c0: isoheptadecanoyl-phosphatidate cytidylyltransferase | CTP + 1,2-diisoheptadecanoyl-sn-glycerol 3-phosphate <-> PPi + H+ + CDP-1,2-diisoheptadecanoylglycerol | cytosol | 2.7.7.41 | SAUT_RS00490 | -
rxn10226_c0: isoheptadecanoyl-CDPdiacylglycerol-serine O-phosphatidyltransferase | L-Serine + CDP-1,2-diisoheptadecanoylglycerol -> CMP + 2 H+ + Diisoheptadecanoylphosphatidylserine | cytosol | 2.7.8.8 | SAUT_RS05910 and SAUT_RS02615 | -
rxn10232_c0: isoheptadecanoyl-phosphatidylserine decarboxylase | 2 H+ + Diisoheptadecanoylphosphatidylserine <-> CO2 + Diisoheptadecanoylphosphatidylethanolamine | cytosol | 4.1.1.65 | SAUT_RS06345 | -
rxn10259_c0: isoheptadecanoyl-CDPdiacylglycerol:sn-glycerol-3-phosphate 3-phosphatidyltransferase | Glycerol-3-phosphate + CDP-1,2-diisoheptadecanoylglycerol <-> CMP + Diisoheptadecanoylphosphatidylglycerophosphate | cytosol | 2.7.8.5 | SAUT_RS06765 | -
rxn10265_c0: isoheptadecanoyl-Phosphatidylglycerophosphate phosphohydrolase | H2O + Diisoheptadecanoylphosphatidylglycerophosphate -> Phosphate + H+ + Diisoheptadecanoylphosphatidylglycerol | cytosol | 3.1.3.27 | SAUT_RS07730 | -
rxn05383_c0: 3-methylbutanoyl-CoA:[acyl-carrier-protein] transferase | Isovaleryl-CoA + ACP <-> CoA + H+ + isovaleryl-ACP | cytosol | 2.3.1.0 | SAUT_RS04000 | -
rxn05384_c0: 3-methylbutanoyl-ACP:malonyl-[acyl-carrier-protein] C-acyltransferase (decarboxylating) | Malonyl-acyl-carrierprotein- + isovaleryl-ACP -> CO2 + ACP + 5-methyl-3-oxo-hexanoyl-ACP | cytosol | 2.3.1.0 | SAUT_RS02860 and SAUT_RS02585 | -
rxn05385_c0: 5-methyl-3-oxo-hexanoyl-ACP:NADP+ oxidoreductase | NADPH + H+ + 5-methyl-3-oxo-hexanoyl-ACP <-> NADP + 5-methyl-3-hydroxy-hexanoyl-ACP | cytosol | 1.1.1.0 | SAUT_RS04705 and SAUT_RS02850 and SAUT_RS00735 | -
rxn05386_c0: 5-methyl-3-hydroxy-hexanoyl-ACP hydro-lyase | 5-methyl-3-hydroxy-hexanoyl-ACP -> H2O + 5-methyl-trans-hex-2-enoyl-ACP | cytosol | 4.2.1.0 | - | -
rxn05439_c0: 5-methyl-trans-hex-2-enoyl-ACP:NAD+ oxidoreductase (A-specific) | NADH + H+ + 5-methyl-trans-hex-2-enoyl-ACP -> NAD + 5-methyl-hexanoyl-ACP | cytosol | 1.3.1.0 | SAUT_RS02675 | -
rxn05388_c0: 5-methyl-hexanoyl-ACP:malonyl-[acyl-carrier-protein] C-acyltransferase (decarboxylating) | Malonyl-acyl-carrierprotein- + 5-methyl-hexanoyl-ACP -> CO2 + ACP + 7-methyl-3-oxo-octanoyl-ACP | cytosol | 2.3.1.0 | SAUT_RS02860 and SAUT_RS02585 | -
rxn05389_c0: 7-methyl-3-oxo-octanoyl-ACP:NADP+ oxidoreductase | NADPH + H+ + 7-methyl-3-oxo-octanoyl-ACP <-> NADP + 7-methyl-3-hydroxy-octanoyl-ACP | cytosol | 1.1.1.0 | SAUT_RS04705 and SAUT_RS02850 and SAUT_RS00735 | -
rxn05390_c0: 7-methyl-3-hydroxy-octanoyl-ACP hydro-lyase | 7-methyl-3-hydroxy-octanoyl-ACP -> H2O + 7-methyl-trans-oct-2-enoyl-ACP | cytosol | 4.2.1.0 | - | -
rxn05440_c0: 7-methyl-trans-oct-2-enoyl-ACP:NAD+ oxidoreductase (A-specific) | NADH + H+ + 7-methyl-trans-oct-2-enoyl-ACP -> NAD + 7-methyl-octanoyl-ACP | cytosol | 1.3.1.0 | SAUT_RS02675 | -
rxn05392_c0: 7-methyl-octanoyl-ACP:malonyl-[acyl-carrier-protein] C-acyltransferase (decarboxylating) | Malonyl-acyl-carrierprotein- + 7-methyl-octanoyl-ACP -> CO2 + ACP + 9-methyl-3-oxo-decanoyl-ACP | cytosol | 2.3.1.0 | SAUT_RS02860 and SAUT_RS02585 | -
rxn05393_c0: 9-methyl-3-oxo-decanoyl-ACP:NADP+ oxidoreductase | NADPH + H+ + 9-methyl-3-oxo-decanoyl-ACP <-> NADP + 9-methyl-3-hydroxy-decanoyl-ACP | cytosol | 1.1.1.0 | SAUT_RS04705 and SAUT_RS02850 and SAUT_RS00735 | -
rxn05394_c0: 9-methyl-3-hydroxy-decanoyl-ACP hydro-lyase | 9-methyl-3-hydroxy-decanoyl-ACP -> H2O + 9-methyl-trans-dec-2-enoyl-ACP | cytosol | 4.2.1.0 | - | -
rxn05441_c0: 9-methyl-trans-dec-2-enoyl-ACP:NAD+ oxidoreductase (A-specific) | NADH + H+ + 9-methyl-trans-dec-2-enoyl-ACP -> NAD + 9-methyl-decanoyl-ACP | cytosol | 1.3.1.0 | SAUT_RS02675 | -
rxn05396_c0: 9-methyl-decanoyl-ACP:malonyl-[acyl-carrier-protein] C-acyltransferase (decarboxylating) | Malonyl-acyl-carrierprotein- + 9-methyl-decanoyl-ACP -> CO2 + ACP + 11-methyl-3-oxo-dodecanoyl-ACP | cytosol | 2.3.1.0 | SAUT_RS02860 and SAUT_RS02585 | -
rxn05397_c0: 11-methyl-3-oxo-dodecanoyl-ACP:NADP+ oxidoreductase | NADPH + H+ + 11-methyl-3-oxo-dodecanoyl-ACP <-> NADP + 11-methyl-3-hydroxy-dodecanoyl-ACP | cytosol | 1.1.1.0 | SAUT_RS04705 and SAUT_RS02850 and SAUT_RS00735 | -
rxn05398_c0: 11-methyl-3-hydroxy-dodecanoyl-ACP hydro-lyase | 11-methyl-3-hydroxy-dodecanoyl-ACP -> H2O + 11-methyl-trans-dodec-2-enoyl-ACP | cytosol | 4.2.1.0 | - | -
rxn05442_c0: 11-methyl-trans-dodec-2-enoyl-ACP:NAD+ oxidoreductase (A-specific) | NADH + H+ + 11-methyl-trans-dodec-2-enoyl-ACP -> NAD + 11-methyl-dodecanoyl-ACP | cytosol | 1.3.1.0 | SAUT_RS02675 | -
rxn05400_c0: 11-methyl-dodecanoyl-ACP:malonyl-[acyl-carrier-protein] C-acyltransferase (decarboxylating) | Malonyl-acyl-carrierprotein- + 11-methyl-dodecanoyl-ACP -> CO2 + ACP + 13-methyl-3-oxo-tetra-decanoyl-ACP | cytosol | 2.3.1.0 | SAUT_RS02860 and SAUT_RS02585 | -
rxn05401_c0: 13-methyl-3-oxo-tetra-decanoyl-ACP:NADP+ oxidoreductase | NADPH + H+ + 13-methyl-3-oxo-tetra-decanoyl-ACP <-> NADP + 13-methyl-3-hydroxy-tetra-decanoyl-ACP | cytosol | 1.1.1.0 | SAUT_RS04705 and SAUT_RS02850 and SAUT_RS00735 | -
rxn05402_c0: 13-methyl-3-hydroxy-tetra-decanoyl-ACP hydro-lyase | 13-methyl-3-hydroxy-tetra-decanoyl-ACP -> H2O + 13-methyl-trans-tetra-dec-2-enoyl-ACP | cytosol | 4.2.1.0 | - | -
rxn05443_c0: 13-methyl-trans-tetra-dec-2-enoyl-ACP:NAD+ oxidoreductase (A-specific) | NADH + H+ + 13-methyl-trans-tetra-dec-2-enoyl-ACP -> NAD + 13-methyl-tetra-decanoyl-ACP | cytosol | 1.3.1.0 | SAUT_RS02675 | -
rxn05404_c0: 13-methyl-tetra-decanoyl-ACP:malonyl-[acyl-carrier-protein] C-acyltransferase (decarboxylating) | Malonyl-acyl-carrierprotein- + 13-methyl-tetra-decanoyl-ACP -> CO2 + ACP + 15-methyl-3-oxo-hexa-decanoyl-ACP | cytosol | 2.3.1.0 | SAUT_RS02860 and SAUT_RS02585 | -
rxn05405_c0: 15-methyl-3-oxo-hexa-decanoyl-ACP:NADP+ oxidoreductase | NADPH + H+ + 15-methyl-3-oxo-hexa-decanoyl-ACP <-> NADP + 15-methyl-3-hydroxy-hexa-decanoyl-ACP | cytosol | 1.1.1.0 | SAUT_RS04705 and SAUT_RS02850 and SAUT_RS00735 | -